A KEGG organism pathway
Organism: Escherichia coli ABU 83972 (Prokaryotes > Bacteria > Enterobacteria > Escherichia)
Derived from the reference map by orthology, which does not show that the pathway is active here.

Reaction sequence 1:
1. Ascorbate => L-Ascorbate 6-phosphate. Protein N(pi)-phospho-L-histidine + Ascorbate <=> Protein histidine + L-Ascorbate 6-phosphate (R07671, EC 2.7.1.194). Catalysed by ascorbate PTS system EIIA or EIIAB component: ECABU_c02990, ulaC (ECABU_c47530); ascorbate PTS system EIIB component: ECABU_c02980, ulaB (ECABU_c47520); ascorbate PTS system EIIC component: ECABU_c02970, ulaA (ECABU_c47510).
2. L-Ascorbate 6-phosphate => 3-Dehydro-L-gulonate 6-phosphate. L-Ascorbate 6-phosphate + H2O <=> 3-Dehydro-L-gulonate 6-phosphate (R07677, EC 3.1.1.-). Catalysed by L-ascorbate 6-phosphate lactonase: ulaG (ECABU_c47500).
3. 3-Dehydro-L-gulonate 6-phosphate => L-Xylulose 5-phosphate. 3-Dehydro-L-gulonate 6-phosphate + H+ <=> L-Xylulose 5-phosphate + CO2 (R07125, EC 4.1.1.85). Catalysed by 3-dehydro-L-gulonate-6-phosphate decarboxylase: ulaD (ECABU_c47540), sgbH (ECABU_c40250).
4. L-Xylulose 5-phosphate => L-Ribulose 5-phosphate. L-Ribulose 5-phosphate <=> L-Xylulose 5-phosphate (R03244, EC 5.1.3.22). Catalysed by L-ribulose-5-phosphate 3-epimerase: ulaE (ECABU_c47560), ECABU_c40260.
5. L-Ribulose 5-phosphate <=> D-Xylulose 5-phosphate (R05850, EC 5.1.3.4). Catalysed by L-ribulose-5-phosphate 4-epimerase: ulaF (ECABU_c47570), araD (ECABU_c00670), sgbE (ECABU_c40270).

Further reactions:
- UDP-glucose => UDP-glucuronate. UDP-glucose + H2O + 2 NAD+ <=> UDP-glucuronate + 2 NADH + 2 H+ (R00286, EC 1.1.1.22). Catalysed by UDPglucose 6-dehydrogenase: ECABU_c33490, ugd (ECABU_c23560).
- beta-D-Glucuronoside => D-Glucuronate. H2O + beta-D-Glucuronoside <=> D-Glucuronate + Alcohol (R01478, EC 3.2.1.31). Catalysed by beta-glucuronidase: uidA (ECABU_c18690).
- D-Glucarate <=> 5-Dehydro-4-deoxy-D-glucarate. D-Glucarate <=> 5-Dehydro-4-deoxy-D-glucarate + H2O (R02752, EC 4.2.1.40). Catalysed by glucarate dehydratase: gudD (ECABU_c30560).
- 5-Dehydro-4-deoxy-D-glucarate <=> 2-Hydroxy-3-oxopropanoate + Pyruvate. 5-Dehydro-4-deoxy-D-glucarate <=> Pyruvate + 2-Hydroxy-3-oxopropanoate (R02754, EC 4.1.2.20). Catalysed by 2-dehydro-3-deoxyglucarate aldolase: garL (ECABU_c35390).
- 2-Hydroxy-3-oxopropanoate + Pyruvate <=> 2-Dehydro-3-deoxy-D-glucarate (R03277, EC 4.1.2.20). Catalysed by 2-dehydro-3-deoxyglucarate aldolase: garL.
- D-Glucarate <=> 2-Dehydro-3-deoxy-D-glucarate. D-Glucarate <=> 2-Dehydro-3-deoxy-D-glucarate + H2O (R08056, EC 4.2.1.40). Catalysed by glucarate dehydratase: gudD.
- L-Galactonate => D-Tagaturonate. L-Galactonate + NAD+ <=> D-Tagaturonate + NADH + H+ (R12146, EC 1.1.1.414). Catalysed by L-galactonate 5-dehydrogenase: yjjN (ECABU_c49910).
- 3-Dehydro-L-gulonate <=> (4R,5S)-4,5,6-Trihydroxy-2,3-dioxohexanoate. 3-Dehydro-L-gulonate + NAD+ <=> (4R,5S)-4,5,6-Trihydroxy-2,3-dioxohexanoate + NADH + H+ (R02637, EC 1.1.1.130). Catalysed by 3-dehydro-L-gulonate 2-dehydrogenase: dlgD (ECABU_c40180).
- 3-Dehydro-L-gulonate <=> (4R,5S)-4,5,6-Trihydroxy-2,3-dioxohexanoate. 3-Dehydro-L-gulonate + NADP+ <=> (4R,5S)-4,5,6-Trihydroxy-2,3-dioxohexanoate + NADPH + H+ (R02639, EC 1.1.1.130). Catalysed by 3-dehydro-L-gulonate 2-dehydrogenase: dlgD.
- D-Galactarate <=> 5-Dehydro-4-deoxy-D-glucarate. D-Galactarate <=> 5-Dehydro-4-deoxy-D-glucarate + H2O (R05608, EC 4.2.1.42). Catalysed by galactarate dehydratase: garD (ECABU_c35410).
- 3-Dehydro-L-gulonate => 3-Dehydro-L-gulonate 6-phosphate. 3-Dehydro-L-gulonate + ATP <=> 3-Dehydro-L-gulonate 6-phosphate + ADP (R07127, EC 2.7.1.53). Catalysed by L-xylulokinase: lyxK (ECABU_c40240).

This pathway is Ascorbate and aldarate metabolism - Escherichia coli ABU 83972.
KEGG pathway eab00053
Class: Metabolism > Carbohydrate metabolism

Modules complete in this genome:
- Ascorbate degradation, ascorbate => D-xylulose-5P (M00550)
